superpathway of nicotine biosynthesis in an organism or community that the file does not name
Subsystem of output_orthofinder_from_IAI1 (PaulineGHG/aucomana), a genome-scale metabolic model of an organism or community that the file does not name. It holds 3 reactions and 3 genes.

1. quinolinate synthase, L-aspartate oxidase (B protein) subunit (L-ASPARTATE-OXID-RXN)
   L-aspartate + dioxygen → H+ + 2-iminosuccinate + hydrogen peroxide  (cytosol)
   Genes: CP000802_1_2721

2. quinolinate synthase, subunit A (QUINOLINATE-SYNTHA-RXN)
   2-iminosuccinate + glycerone phosphate → quinolinate + 2 H2O + phosphate  (cytosol)
   Genes: CP000802_1_0801

3. quinolinate phosphoribosyltransferase (QUINOPRIBOTRANS-RXN)
   5-phospho-α-D-ribose 1-diphosphate + quinolinate + 2 H+ → CO2 + β-nicotinate D-ribonucleotide + diphosphate  (cytosol)
   Genes: CP000802_1_0113